Nitrogen metabolism in Escherichia coli H30
Subsystem of AGORA2 Escherichia coli H30, a genome-scale metabolic model of Escherichia coli H30, version 2.01. It holds 7 reactions and 6 genes.

- Cyanate + H2O => Carbamate in the cytosol. carbamate hydro-lyase (EC 4.2.1.104), encoded by WP_000616247.1 or ECH30_RS0110380.
- Carbamate + 2 H+ <=> CO2 + Ammonium in the cytosol. carbamate hydro-lyase (EC 4.2.1.104), encoded by WP_000616247.1 or ECH30_RS0110380.
- Cyanate + H+ + Bicarbonate <=> Carbamate + CO2 in the cytosol. Cyanate C-N-lyase, encoded by WP_000616247.1 or ECH30_RS0110380.
- H2O + NAD+ + Ammonium <=> 2 H+ + Hydroxylamine + NADH in the cytosol. NADH:hydroxylamine oxidoreductase, encoded by ECH30_RS0107465 or WP_000458817.1.
- NADH + 2 Nitric oxide + 2 O2 => H+ + NAD+ + 2 Nitrate in the cytosol. nitric oxide dioxygenase (EC 1.14.12.17), encoded by 869673.3.4631_88.peg.
- NADPH + 2 Nitric oxide + 2 O2 => H+ + NADP+ + 2 Nitrate in the cytosol. nitric oxide dioxygenase (EC 1.14.12.17), encoded by 869673.3.4631_88.peg.
- H2O + 2 H+ + (-)-Ureidoglycolate => CO2 + glyoxylate + 2 Ammonium in the cytosol. Ureidoglycolate hydrolase (EC 3.5.3.19), encoded by ECH30_RS0109510.

Genes: WP_000616247.1, ECH30_RS0110380, ECH30_RS0107465, WP_000458817.1, 869673.3.4631_88.peg, ECH30_RS0109510